Reactions with no subsystem in Negativicoccus succinicivorans
Subsystem of 620903.0 (lanl/friendlyNets), a genome-scale metabolic model of Negativicoccus succinicivorans. It holds 147 reactions and 137 genes.

- fa6 + ATP + CoA → AMP + fa6coa + PPi in the cytosol. FACOAL160(ISO) (EC 6.2.1.3), encoded by MBB6477785.1.
- → DNA replication in the cytosol. DNA replication, encoded by (MBB6477231.1 and MBB6477822.1 and MBB6477853.1 and MBB6478341.1 and MBB6477052.1 and MBB6477827.1 and MBB6478003.1 and MBB6477157.1 and MBB6477849.1 and MBB6477051.1 and MBB6477823.1 and MBB6478139.1 and MBB6478280.1 and MBB6477682.1) or MBB6478114.1 or MBB6477094.1.
- 0.00719528 Siroheme + 0.0544956 L-Tryptophan + 0.00309563 glycerol teichoic acid (n=45), linked, unsubstituted + 0.0251172 Phosphatidylglycerol dioctadecanoyl + 0.00719528 Sulfate + 0.00309563 Stearoyllipoteichoic acid (n=24), linked, glucose substituted + 0.00719528 Heme + 0.0251172 Stearoylcardiolipin (B. subtilis) + 0.00309563 glycerol teichoic acid (n=45), linked, D-ala substituted + 0.00309563 tcam + 0.00719528 Ca2+ + 0.00719528 Menaquinone 8 + 0.00309563 Stearoyllipoteichoic acid (n=24), linked, D-alanine substituted + 0.00309563 glycerol teichoic acid (n=45), linked, glucose substituted + 0.00719528 2-Demethylmenaquinone 8 + 0.0116907 dGTP + 0.00719528 S-Adenosyl-L-methionine + 0.409331 Glycine + 0.176189 L-Phenylalanine + RNA transcription + Protein biosynthesis + 0.161028 L-Proline + 0.00719528 Calomide + 0.00719528 Mn2+ + 0.00719528 Tetrahydrofolate + 0.00719528 FAD + 0.0151845 TTP + 0.0424026 GTP + 0.11104 L-Tyrosine + 0.186842 L-Threonine + 0.00309563 Stearoyllipoteichoic acid (n=24), linked, unsubstituted + 0.267561 L-Alanine + 0.0261242 CTP + 0.261005 L-Glutamine + 0.0251172 phosphatidylethanolamine dioctadecanoyl + 41.2914 ATP + 0.00719528 NADP + 0.056954 L-Cysteine + 0.00719528 Fe2+ + 0.00719528 BIOT + 0.193398 L-Arginine + 0.00719528 Putrescine + 0.34746 L-Leucine + 0.00719528 UDP-N-acetylglucosamine + 0.00719528 CoA + 0.00719528 ACP + 0.00719528 Spermidine + 0.00309563 Stearoyllipoteichoic acid (n=24), linked, N-acetyl-D-glucosamine + 0.148326 L-Aspartate + 0.00719528 TPP + 0.00719528 Mg + 0.00309563 Bactoprenyl diphosphate + 0.00719528 NAD + DNA replication + 0.261005 L-Glutamate + 0.00309563 Peptidoglycan polymer (n subunits) + 0.0151845 dATP + 0.00719528 FMN + 0.00719528 K+ + 0.216753 L-Serine + 0.00719528 GSH + 0.00719528 Zn2+ + 0.307716 L-Valine + 0.148326 L-Asparagine + 41.257 H+ + 0.0819482 L-Histidine + 0.113498 L-Methionine + 0.00719528 Cl- + 0.0116907 dCTP + 0.00719528 Riboflavin + 0.270429 L-Isoleucine + 0.0282247 UTP + 0.00719528 5-Methyltetrahydrofolate + 0.00719528 fe3 + 0.323695 L-Lysine + 0.00719528 10-Formyltetrahydrofolate + 0.00719528 Ubiquinone-8 + 0.00719528 Co2+ + 0.00719528 Cu2+ + 0.00719528 Pyridoxal phosphate → Biomass + 0.00719528 Cobinamide + 41.2498 Phosphate + 0.00719528 apo-ACP + 0.00719528 Dimethylbenzimidazole + 41.257 ADP + 0.0123825 Peptidoglycan polymer (n-1 subunits) + 45.354 H2O + 0.184897 PPi in the cytosol. biomass, no gene assigned.
- Peptidoglycan polymer (n-1 subunits) + Undecaprenyl-diphospho-N-acetylmuramoyl--N-acetylglucosamine-L-ala-D-glu-meso-2-6-diaminopimeloyl-D-ala-D-ala ⇌ Bactoprenyl diphosphate + Peptidoglycan polymer (n subunits) in the cytosol. Peptidoglycan subunit synthesis, encoded by MBB6478305.1 or MBB6477425.1.
- Prenol-45n teichoic acid-glucose substituted + Peptidoglycan polymer (n-1 subunits) → H+ + Undecaprenylphosphate + glycerol teichoic acid (n=45), linked, glucose substituted in the cytosol. Teichoic acid (glucose substituted) export (EC 3.6.3.40), no gene assigned.
- Prenol-45n teichoic acid + Peptidoglycan polymer (n-1 subunits) → H+ + Undecaprenylphosphate + glycerol teichoic acid (n=45), linked, unsubstituted in the cytosol. Teichoic acid (unsubstituted) export (EC 3.6.3.40), no gene assigned.
- Prenol-45n teichoic acid-alanine substituted + Peptidoglycan polymer (n-1 subunits) → H+ + Undecaprenylphosphate + glycerol teichoic acid (n=45), linked, D-ala substituted in the cytosol. Teichoic acid (D-alanine substituted) export (EC 3.6.3.40), no gene assigned.
- H2O + gly-asp-L ⇌ Glycine + L-Aspartate in the cytosol. aminopeptidase (EC 3.4.13.18), encoded by MBB6477919.1 or MBB6477195.1 or MBB6478158.1 or MBB6478158.1.
- Gly-Phe + H2O ⇌ L-Phenylalanine + Glycine in the cytosol. Gly-Phe aminopeptidase (EC 3.4.11.2), encoded by MBB6477919.1 or MBB6477195.1 or MBB6478158.1 or MBB6478158.1.
- L-alanylglycine + H2O ⇌ L-Alanine + Glycine in the cytosol. aminopeptidase (EC 3.4.13.18), encoded by MBB6477919.1 or MBB6477195.1 or MBB6478158.1 or MBB6478158.1.
- Gly-Tyr + H2O ⇌ L-Tyrosine + Glycine in the cytosol. Gly-Try aminopeptidase (EC 3.4.11.2), encoded by MBB6477919.1 or MBB6477195.1 or MBB6478158.1 or MBB6478158.1.
- Gly-Gln + H2O ⇌ Glycine + L-Glutamine in the cytosol. aminopeptidase (EC 3.4.13.18), encoded by MBB6477919.1 or MBB6477195.1 or MBB6478158.1 or MBB6478158.1.
- Gly-Cys + H2O ⇌ Glycine + L-Cysteine in the cytosol. Gly-Cys aminopeptidase (EC 3.4.11.2), encoded by MBB6477919.1 or MBB6477195.1 or MBB6478158.1 or MBB6478158.1.
- gly-glu-L + H2O ⇌ L-Glutamate + Glycine in the cytosol. methionyl aminopeptidase, encoded by MBB6477919.1 or MBB6477195.1 or MBB6478158.1 or MBB6478158.1.
- 10-Formyltetrahydrofolate + ATP + L-Glutamate → Phosphate + 10-Formyl-THF-L-glutamate + ADP + H+ in the cytosol. 10-Formyltetrahydrofolate:L-glutamate ligase (ADP-forming) (EC 6.3.2.12, 6.3.2.17), encoded by MBB6477297.1 and MBB6477297.1.
- ala-L-glu-L + H2O ⇌ L-Glutamate + L-Alanine in the cytosol. methionyl aminopeptidase, encoded by MBB6477919.1 or MBB6477195.1 or MBB6478158.1 or MBB6478158.1.
- ala-L-Thr-L + H2O ⇌ L-Threonine + L-Alanine in the cytosol. methionyl aminopeptidase, encoded by MBB6477919.1 or MBB6477195.1 or MBB6478158.1 or MBB6478158.1.
- Ala-Gln + H2O ⇌ L-Alanine + L-Glutamine in the cytosol. aminopeptidase (EC 3.4.13.18), encoded by MBB6477919.1 or MBB6477195.1 or MBB6478158.1 or MBB6478158.1.
- ala-L-asp-L + H2O ⇌ L-Alanine + L-Aspartate in the cytosol. aminopeptidase (EC 3.4.13.18), encoded by MBB6477919.1 or MBB6477195.1 or MBB6478158.1 or MBB6478158.1.
- Ala-His + H2O ⇌ L-Histidine + L-Alanine in the cytosol. aminopeptidase (EC 3.4.13.18), encoded by MBB6477919.1 or MBB6477195.1 or MBB6478158.1 or MBB6478158.1.
- met-L-ala-L + H2O + H+ ⇌ L-Alanine + L-Methionine in the cytosol. methionyl aminopeptidase, encoded by MBB6477919.1 or MBB6477195.1 or MBB6478158.1 or MBB6478158.1.
- Gly-Met + H2O ⇌ Glycine + L-Methionine in the cytosol. aminopeptidase (EC 3.4.13.18), encoded by MBB6477919.1 or MBB6477195.1 or MBB6478158.1 or MBB6478158.1.
- Gly-Leu + H2O ⇌ Glycine + L-Leucine in the cytosol. Gly-Leu aminopeptidase (EC 3.4.11.2), encoded by MBB6477919.1 or MBB6477195.1 or MBB6478158.1 or MBB6478158.1.
- gly-asn-L + H2O ⇌ L-Asparagine + Glycine in the cytosol. methionyl aminopeptidase, encoded by MBB6477919.1 or MBB6477195.1 or MBB6478158.1 or MBB6478158.1.
- Myristoyl-ACP + 1-tetradecanoyl-sn-glycerol 3-phosphate + H+ → ACP + 1,2-ditetradecanoyl-sn-glycerol 3-phosphate in the cytosol. 1-tetradecanoyl-sn-glycerol 3-phosphate O-acyltransferase (n-C14:0) (EC 2.3.1.51), encoded by MBB6477056.1.
- hexadecenoate + ATP + ACP → Hexadecenoyl-ACP + PPi + AMP + 2 H+ in the cytosol. acyl-[acyl-carrier-protein] synthetase  (n-C16:1) (EC 6.2.1.20), encoded by MBB6478354.1.
- ddca + ATP + ACP → PPi + AMP + H+ + Dodecanoyl-ACP in the cytosol. laurate-[acyl-carrier-protein] ligase (EC 6.2.1.20), encoded by MBB6478354.1.
- Glycerol-3-phosphate + Dodecanoyl-ACP → 1-dodecanoyl-sn-glycerol 3-phosphate + ACP in the cytosol. glycerol-3-phosphate acyltransferase (C12:0) (EC 2.3.1.15), encoded by MBB6478354.1.
- tetradecenoate + ATP + ACP → PPi + AMP + 2 H+ + Tetradecenoyl-ACP in the cytosol. acyl-[acyl-carrier-protein] synthetase  (n-C14:1) (EC 6.2.1.20), encoded by MBB6478354.1.
- Tetradecenoyl-ACP + 2 H+ + Glycerol-3-phosphate → 1-tetradec-7-enoyl-sn-glycerol 3-phosphate + ACP in the cytosol. glycerol-3-phosphate acyltransferase (C14:1) (EC 2.3.1.15), encoded by MBB6478354.1.
- CTP + 1,2-ditetradecanoyl-sn-glycerol 3-phosphate → PPi + H+ + CDP-1,2-ditetradecanoylglycerol in the cytosol. CDP-diacylglycerol synthetase (n-C14:0) (EC 2.7.7.41), encoded by MBB6477101.1.
- CDP-1,2-ditetradecanoylglycerol + L-Serine → phosphatidylserine ditetradecanoyl + CMP + 2 H+ in the cytosol. Phosphatidylserine syntase (n-C14:0) (EC 2.7.8.8), encoded by MBB6477577.1.
- 2 H+ + phosphatidylserine ditetradecanoyl → phosphatidylethanolamine ditetradecanoyl + CO2 in the cytosol. Phosphatidylserine decarboxylase (n-C14:0) (EC 4.1.1.65), encoded by MBB6477576.1.
- 1,2-diisohexadecanoyl-sn-glycerol 3-phosphate + CTP → PPi + H+ + CDP-1,2-diisohexadecanoylglycerol in the cytosol. isohexadecanoyl-phosphatidate cytidylyltransferase (EC 2.7.7.41), encoded by MBB6477101.1.
- CDP-1,2-diisohexadecanoylglycerol + L-Serine → Diisohexadecanoylphosphatidylserine + CMP + 2 H+ in the cytosol. isohexadecanoyl-CDPdiacylglycerol-serine O-phosphatidyltransferase (EC 2.7.8.8), encoded by MBB6477577.1.
- 2 H+ + Diisohexadecanoylphosphatidylserine → Diisohexadecanoylphosphatidylethanolamine + CO2 in the cytosol. isohexadecanoyl-phosphatidylserine decarboxylase (EC 4.1.1.65), encoded by MBB6477576.1.
- 12-methyl-3-hydroxy-tetra-decanoyl-ACP ⇌ 12-methyl-trans-tetra-dec-2-enoyl-ACP + H2O in the cytosol. 12-methyl-3-hydroxy-tetra-decanoyl-ACP hydro-lyase (EC 4.2.1.0), encoded by MBB6477954.1.
- 1,2-ditetradec-7-enoyl-sn-glycerol 3-phosphate + CTP → CDP-1,2-ditetradec-7-enoylglycerol + PPi + H+ in the cytosol. CDP-diacylglycerol synthetase (n-C14:1) (EC 2.7.7.41), encoded by MBB6477101.1.
- L-Serine + CDP-1,2-ditetradec-7-enoylglycerol → CMP + 2 H+ + phosphatidylserine ditetradec-7-enoyl in the cytosol. Phosphatidylserine syntase (n-C14:1) (EC 2.7.8.8), encoded by MBB6477577.1.
- phosphatidylserine ditetradec-7-enoyl + 2 H+ → phosphatidylethanolamine ditetradec-7-enoyl + CO2 in the cytosol. Phosphatidylserine decarboxylase (n-C14:1) (EC 4.1.1.65), encoded by MBB6477576.1.
- H2CO3 + Holo-[carboxylase] + ATP → Carboxybiotin-carboxyl-carrier protein + ADP + Phosphate + H+ in the cytosol. biotin-carboxyl-carrier-protein:carbon-dioxide ligase (ADP-forming) (EC 6.3.4.14), encoded by MBB6477471.1.
- 7-methyl-3-hydroxy-octanoyl-ACP ⇌ 7-methyl-trans-oct-2-enoyl-ACP + H2O in the cytosol. 7-methyl-3-hydroxy-octanoyl-ACP hydro-lyase (EC 4.2.1.0), encoded by MBB6477954.1.
- TTP + NAD → dTDP + NADP + H+ in the cytosol. NAD kinase (dTTP) (EC 2.7.1.23), encoded by MBB6477184.1.
- Palmitoyllipoteichoic acid (n=24), linked, unsubstituted + 24 UDP-N-acetylglucosamine ⇌ Palmitoyllipoteichoic acid (n=24), linked, N-acetyl-D-glucosamine + 24 UDP in the cytosol. palmitoyl-lipoteichoic acid synthesis (n=24), linked, N-acetylglucosamine substituted (EC 2.7.8.-), encoded by MBB6477670.1.
- gly-pro-L + H2O → Glycine + L-Proline in the cytosol. methionyl aminopeptidase, encoded by MBB6477919.1 or MBB6477195.1 or MBB6478158.1 or MBB6478158.1.
- fa4 + ATP + CoA → fa4coa + PPi + AMP in the cytosol. FACOAL150(anteiso) (EC 6.2.1.3), encoded by MBB6477785.1.
- 1,2-diisotetradecanoyl-sn-glycerol 3-phosphate + CTP → PPi + H+ + CDP-1,2-diisotetradecanoylglycerol in the cytosol. isotetradecanoyl-phosphatidate cytidylyltransferase (EC 2.7.7.41), encoded by MBB6477101.1.
- CDP-1,2-diisotetradecanoylglycerol + L-Serine → Diisotetradecanoylphosphatidylserine + CMP + 2 H+ in the cytosol. isotetradecanoyl-CDPdiacylglycerol-serine O-phosphatidyltransferase (EC 2.7.8.8), encoded by MBB6477577.1.
- 2 H+ + Diisotetradecanoylphosphatidylserine → Diisotetradecanoylphosphatidylethanolamine + CO2 in the cytosol. isotetradecanoyl-phosphatidylserine decarboxylase (EC 4.1.1.65), encoded by MBB6477576.1.
- Reducedferredoxin + CO2 + Acetyl-CoA + H+ ⇌ Oxidizedferredoxin + CoA + Pyruvate in the cytosol. pyruvate ferredoxin oxidoreductase (EC 1.2.7.1), encoded by MBB6477512.1.
- UTP + Pyruvate → UDP + Phosphoenolpyruvate + H+ in the cytosol. UTP:pyruvate 2-O-phosphotransferase (EC 2.7.1.40), encoded by MBB6478344.1.
- Pyruvate + CTP → Phosphoenolpyruvate + H+ + CDP in the cytosol. CTP:pyruvate 2-O-phosphotransferase (EC 2.7.1.40), encoded by MBB6478344.1.
- H2O + ATP + CO2 + Pyruvate → ADP + Phosphate + Oxaloacetate + 2 H+ in the cytosol. pyruvate carboxylase, no gene assigned.
- Anteisopentadecanoyllipoteichoic acid (n=24), linked, unsubstituted + 24 UDP-N-acetylglucosamine ⇌ Anteisopentadecanoyllipoteichoic acid (n=24), linked, N-acetyl-D-glucosamine + 24 UDP in the cytosol. anteisopentadecanoyl-lipoteichoic acid synthesis (n=24), linked, N-acetylglucosamine substituted (EC 2.7.8.-), encoded by MBB6477670.1.
- H+ + dATP + GMP ⇌ GDP + dADP in the cytosol. guanylate kinase (GMP:dATP), encoded by MBB6477153.1.
- 6-methyl-3-hydroxy-octanoyl-ACP ⇌ 6-methyl-trans-oct-2-enoyl-ACP + H2O in the cytosol. 6-methyl-3-hydroxy-octanoyl-ACP hydro-lyase (EC 4.2.1.0), encoded by MBB6477954.1.
- → RNA transcription in the cytosol. RNA transcription, encoded by (MBB6477441.1 or MBB6477442.1) and MBB6477819.1 and MBB6478356.1 and (MBB6478113.1 or MBB6478112.1) and MBB6477925.1 and (MBB6477441.1 or MBB6477442.1) and MBB6478085.1.
- (R)-3-hydroxy-cis-vacc-11-enoyl-[acyl-carrier protein] ⇌ trans-3-cis-11-vacceoyl-[acyl-carrier protein] + H2O in the cytosol. 3-hydroxyacyl-[acyl-carrier-protein] dehydratase (n-C18:1) (EC 4.2.1.61), encoded by MBB6477954.1.
- 1,2-didodecanoyl-sn-glycerol 3-phosphate + CTP → CDP-1,2-didodecanoylglycerol + PPi + H+ in the cytosol. CDP-diacylglycerol synthetase (n-C12:0) (EC 2.7.7.41), encoded by MBB6477101.1.
- L-Serine + CDP-1,2-didodecanoylglycerol → CMP + 2 H+ + phosphatidylserine didodecanoyl in the cytosol. Phosphatidylserine syntase (n-C12:0) (EC 2.7.8.8), encoded by MBB6477577.1.
- phosphatidylserine didodecanoyl + 2 H+ → phosphatidylethanolamine didodecanoyl + CO2 in the cytosol. Phosphatidylserine decarboxylase (n-C12:0) (EC 4.1.1.65), encoded by MBB6477576.1.
- Aminoacetaldehyde + H2O + NAD → NADH + Glycine + 2 H+ in the cytosol. aldehyde dehydrogenase (aminoacetaldehyde, NAD), encoded by MBB6477702.1.
- Ala-Leu + H2O → L-Alanine + L-Leucine in the cytosol. aminopeptidase (EC 3.4.13.18), encoded by MBB6477919.1 or MBB6477195.1 or MBB6478158.1 or MBB6478158.1.
- fa12 + ATP + CoA → fa12coa + PPi + AMP in the cytosol. FACOAL170(anteiso) (EC 6.2.1.3), encoded by MBB6477785.1.
- → Protein biosynthesis in the cytosol. Protein biosynthesis, encoded by (MBB6478144.1 and MBB6477479.1 and MBB6478276.1 and MBB6477238.1 and MBB6477854.1 and MBB6478070.1 and MBB6477463.1 and MBB6477900.1 and MBB6477621.1 and MBB6477915.1 and MBB6477913.1 and MBB6477095.1 and MBB6477219.1 and MBB6477910.1 and MBB6477457.1 and MBB6478213.1 and MBB6477923.1 and MBB6478300.1 and MBB6478143.1 and MBB6477904.1 and MBB6478319.1 and MBB6477456.1 and MBB6477901.1 and MBB6477896.1 and MBB6477048.1 and MBB6478301.1 and MBB6477897.1 and MBB6477298.1 and MBB6478316.1 and MBB6477713.1 and MBB6477907.1 and MBB6477049.1 and MBB6477820.1 and MBB6477338.1 and MBB6477520.1 and MBB6477899.1 and MBB6477047.1 and MBB6477909.1 and MBB6477756.1 and MBB6477916.1 and MBB6477237.1 and MBB6477898.1 and MBB6477064.1 and MBB6477458.1 and MBB6478124.1 and MBB6477903.1 and MBB6477159.1 and MBB6477314.1 and MBB6477906.1 and MBB6478013.1 and MBB6477462.1 and MBB6477912.1 and MBB6477239.1 and MBB6477911.1 and MBB6477852.1 and MBB6477922.1 and MBB6477626.1 and MBB6477079.1 and MBB6478347.1 and MBB6477914.1 and MBB6477926.1 and MBB6478304.1 and MBB6477120.1 and MBB6478108.1 and MBB6478311.1 and MBB6477625.1 and MBB6477078.1 and MBB6477924.1 and MBB6477902.1 and MBB6477607.1 and MBB6477905.1 and MBB6477619.1 and MBB6477908.1) or MBB6477464.1 or MBB6477468.1 or MBB6477461.1.
- ATP + Phosphate ⇌ ADP + PPi in the cytosol. polyphosphate kinase (EC 2.7.4.1), encoded by MBB6477448.1.
- Glyoxalate + H2O + NAD ⇌ Oxalate + NADH + 2 H+ in the cytosol. aldehyde dehydrogenase (glyoxylate, NAD), encoded by MBB6477702.1.
- 1,2-dihexadec-9-enoyl-sn-glycerol 3-phosphate + CTP → PPi + H+ + CDP-1,2-dihexadec-9-enoylglycerol in the cytosol. CDP-diacylglycerol synthetase (n-C16:1) (EC 2.7.7.41), encoded by MBB6477101.1.
- CDP-1,2-dihexadec-9-enoylglycerol + L-Serine → phosphatidylserine dihexadec-9-enoyl + CMP + 2 H+ in the cytosol. Phosphatidylserine syntase (n-C16:1) (EC 2.7.8.8), encoded by MBB6477577.1.
- 2 H+ + phosphatidylserine dihexadec-9-enoyl → phosphatidylethanolamine dihexadec-9enoyl + CO2 in the cytosol. Phosphatidylserine decarboxylase (n-C16:1) (EC 4.1.1.65), encoded by MBB6477576.1.
- 1,2-dianteisopentadecanoyl-sn-glycerol 3-phosphate + CTP → PPi + H+ + CDP-1,2-dianteisopentadecanoylglycerol in the cytosol. anteisopentadecanoyl-phosphatidate cytidylyltransferase (EC 2.7.7.41), encoded by MBB6477101.1.
- CDP-1,2-dianteisopentadecanoylglycerol + L-Serine → Dianteisopentadecanoylphosphatidylserine + CMP + 2 H+ in the cytosol. anteisopentadecanoyl-CDPdiacylglycerol-serine O-phosphatidyltransferase (EC 2.7.8.8), encoded by MBB6477577.1.
- 2 H+ + Dianteisopentadecanoylphosphatidylserine → Dianteisopentadecanoylphosphatidylethanolamine + CO2 in the cytosol. anteisopentadecanoyl-phosphatidylserine decarboxylase (EC 4.1.1.65), encoded by MBB6477576.1.
- N-Acetyl-D-glucosamine(anhydrous)N-Acetylmuramyl-tripeptide + H2O ⇌ L-alanine-D-glutamate-meso-2,6-diaminoheptanedioate + N-Acetyl-D-glucosamine(anhydrous)N-Acetylmuramic acid in the cytosol. N-Acetyl-D-glucosamine(anhydrous)N-Acetylmuramyl-tripeptide amidase, encoded by MBB6477309.1 or MBB6477522.1.
- 1,6-anhydrous-N-Acetylmuramyl-tripeptide + H2O ⇌ 1,6-anhydrous-N-Acetylmuramate + L-alanine-D-glutamate-meso-2,6-diaminoheptanedioate in the cytosol. anhydrous-N-Acetylmuramyl-tripeptide amidase, encoded by MBB6477309.1 or MBB6477522.1.
- 1,6-anhydrous-N-Acetylmuramyl-tetrapeptide + H2O ⇌ L-alanine-D-glutamate-meso-2,6-diaminoheptanedioate-D-alanine + 1,6-anhydrous-N-Acetylmuramate in the cytosol. anhydrous-N-Acetylmuramyl-tetrapeptide amidase, encoded by MBB6477309.1 or MBB6477522.1.
- N-Acetyl-D-glucosamine(anhydrous)N-Acetylmuramyl-tetrapeptide + H2O ⇌ L-alanine-D-glutamate-meso-2,6-diaminoheptanedioate-D-alanine + N-Acetyl-D-glucosamine(anhydrous)N-Acetylmuramic acid in the cytosol. N-Acetyl-D-glucosamine(anhydrous)N-Acetylmuramyl-tetrapeptide amidase, encoded by MBB6477309.1 or MBB6477522.1.
- NADH + H2O2 + H+ → 2 H2O + NAD in the cytosol. NADH:hydrogen-peroxide oxidoreductase (EC 1.11.1.1), encoded by MBB6478200.1.
- ATP + CoA + hexadecenoate → Hexadecenoyl-CoA + PPi + AMP in the cytosol. fatty-acid--CoA ligase (hexadecenoate), peroxisomal, encoded by MBB6477785.1.
- Octadecenoyl-ACP + 1-octadec-11-enoyl-sn-glycerol 3-phosphate + H+ → 1,2-dioctadec-11-enoyl-sn-glycerol 3-phosphate + ACP in the cytosol. 1-octadec-7-enoyl-sn-glycerol 3-phosphate O-acyltransferase (n-C18:1) (EC 2.3.1.51), encoded by MBB6477056.1.
- CTP + 1,2-dioctadec-11-enoyl-sn-glycerol 3-phosphate → CDP-1,2-dioctadec-11-enoylglycerol + PPi + H+ in the cytosol. CDP-diacylglycerol synthetase (n-C18:1) (EC 2.7.7.41), encoded by MBB6477101.1.
- L-Serine + CDP-1,2-dioctadec-11-enoylglycerol → phosphatidylserine dioctadec-11-enoyl + CMP + 2 H+ in the cytosol. Phosphatidylserine syntase (n-C18:1) (EC 2.7.8.8), encoded by MBB6477577.1.
- 2 H+ + phosphatidylserine dioctadec-11-enoyl → phosphatidylethanolamine dioctadec-11-enoyl + CO2 in the cytosol. Phosphatidylserine decarboxylase (n-C18:1) (EC 4.1.1.65), encoded by MBB6477576.1.
- 13-methyl-3-hydroxy-tetra-decanoyl-ACP ⇌ 13-methyl-trans-tetra-dec-2-enoyl-ACP + H2O in the cytosol. 13-methyl-3-hydroxy-tetra-decanoyl-ACP hydro-lyase (EC 4.2.1.0), encoded by MBB6477954.1.
- 1,2-dianteisoheptadecanoyl-sn-glycerol 3-phosphate + CTP → PPi + H+ + CDP-1,2-dianteisoheptadecanoylglycerol in the cytosol. anteisoheptadecanoyl-phosphatidate cytidylyltransferase (EC 2.7.7.41), encoded by MBB6477101.1.
- CDP-1,2-dianteisoheptadecanoylglycerol + L-Serine → Dianteisoheptadecanoylphosphatidylserine + CMP + 2 H+ in the cytosol. anteisoheptadecanoyl-CDPdiacylglycerol-serine O-phosphatidyltransferase (EC 2.7.8.8), encoded by MBB6477577.1.
- 2 H+ + Dianteisoheptadecanoylphosphatidylserine → Dianteisoheptadecanoylphosphatidylethanolamine + CO2 in the cytosol. anteisoheptadecanoyl-phosphatidylserine decarboxylase (EC 4.1.1.65), encoded by MBB6477576.1.
- R-3-Hydroxyoctadecanoyl-acyl-carrierprotein- ⇌ trans-octadec-2-enoyl-[acyl-carrier protein] + H2O in the cytosol. 3-hydroxyacyl-[acyl-carrier-protein] dehydratase (n-C18:0) (EC 4.2.1.61), encoded by MBB6477954.1.
- hexadecanoyl-acp + Malonyl-acyl-carrierprotein- → CO2 + ACP + 3-Oxooctodecanoyl-ACP in the cytosol. 3-Oxooctodecanoyl-ACP:malonyl-[acyl-carrier-protein] C-acyltransferase (decarboxylating) (EC 2.3.1.0), encoded by MBB6478355.1.
- 3-Oxooctodecanoyl-ACP + NADPH + H+ ⇌ 3-Hydroxyoctodecanoyl-ACP + NADP in the cytosol. 3-Hydroxyoctodecanoyl-ACP:NADP+ oxidoreductase (EC 1.1.1.0), encoded by MBB6478353.1.
- 3-Hydroxyoctodecanoyl-ACP ⇌ trans-Octodec-2-enoyl-ACP + H2O in the cytosol. trans-Octodec-2-enoyl-ACP hydro-lyase (EC 4.2.1.0), encoded by MBB6477954.1.
- Isopentadecanoyllipoteichoic acid (n=24), linked, unsubstituted + 24 UDP-N-acetylglucosamine ⇌ Isopentadecanoyllipoteichoic acid (n=24), linked, N-acetyl-D-glucosamine + 24 UDP in the cytosol. isopentadecanoyl-lipoteichoic acid synthesis (n=24), linked, N-acetylglucosamine substituted (EC 2.7.8.-), encoded by MBB6477670.1.
- 9-methyl-3-hydroxy-decanoyl-ACP ⇌ 9-methyl-trans-dec-2-enoyl-ACP + H2O in the cytosol. 9-methyl-3-hydroxy-decanoyl-ACP hydro-lyase (EC 4.2.1.0), encoded by MBB6477954.1.
- fa1 + ATP + CoA → fa1coa + PPi + AMP in the cytosol. FACOAL140(ISO) (EC 6.2.1.3), encoded by MBB6477785.1.
- 1,2-dihexadecanoyl-sn-glycerol 3-phosphate + CTP → CDP-1,2-dihexadecanoylglycerol + PPi + H+ in the cytosol. CDP-diacylglycerol synthetase (n-C16:0) (EC 2.7.7.41), encoded by MBB6477101.1.
- L-Serine + CDP-1,2-dihexadecanoylglycerol → CMP + 2 H+ + phosphatidylserine dihexadecanoyl in the cytosol. Phosphatidylserine syntase (n-C16:0) (EC 2.7.8.8), encoded by MBB6477577.1.
- phosphatidylserine dihexadecanoyl + 2 H+ → phosphatidylethanolamine dihexadecanoyl + CO2 in the cytosol. Phosphatidylserine decarboxylase (n-C16:0) (EC 4.1.1.65), encoded by MBB6477576.1.
- H2O + Glycerone-phosphate → Phosphate + Glycerone in the cytosol. Glycerone phosphate phosphohydrolase (alkaline optimum) (EC 3.1.3.1, 3.1.3.2), encoded by MBB6477347.1.
- fa11 + ATP + CoA → fa11coa + PPi + AMP in the cytosol. FACOAL170(ISO) (EC 6.2.1.3), encoded by MBB6477785.1.
- fa3 + ATP + CoA → fa3coa + PPi + AMP in the cytosol. FACOAL150(ISO) (EC 6.2.1.3), encoded by MBB6477785.1.
- 1,2-diisopentadecanoyl-sn-glycerol 3-phosphate + CTP → PPi + H+ + CDP-1,2-diisopentadecanoylglycerol in the cytosol. isopentadecanoyl-phosphatidate cytidylyltransferase (EC 2.7.7.41), encoded by MBB6477101.1.
- CDP-1,2-diisopentadecanoylglycerol + L-Serine → CMP + 2 H+ + Diisopentadecanoylphosphatidylserine in the cytosol. isopentadecanoyl-CDPdiacylglycerol-serine O-phosphatidyltransferase (EC 2.7.8.8), encoded by MBB6477577.1.
- Diisopentadecanoylphosphatidylserine + 2 H+ → Diisopentadecanoylphosphatidylethanolamine + CO2 in the cytosol. isopentadecanoyl-phosphatidylserine decarboxylase (EC 4.1.1.65), encoded by MBB6477576.1.
- Isohexadecanoyllipoteichoic acid (n=24), linked, unsubstituted + 24 UDP-N-acetylglucosamine ⇌ Isohexadecanoyllipoteichoic acid (n=24), linked, N-acetyl-D-glucosamine + 24 UDP in the cytosol. isohexadecanoyl-lipoteichoic acid synthesis (n=24), linked, N-acetylglucosamine substituted (EC 2.7.8.-), encoded by MBB6477670.1.
- Palmitoyl-ACP + 2 H+ + Glycerol-3-phosphate → 1-hexadecanoyl-sn-glycerol 3-phosphate + ACP in the cytosol. glycerol-3-phosphate acyltransferase (C16:0) (EC 2.3.1.15), encoded by MBB6478354.1.
- (R)-3-hydroxy-cis-myristol-7-eoyl-[acyl-carrier protein] ⇌ trans-3-cis-7-myristoleoyl-[acyl-carrier protein] + H2O in the cytosol. 3-hydroxyacyl-[acyl-carrier-protein] dehydratase (n-C14:1) (EC 4.2.1.61), encoded by MBB6477954.1.
- Acetamide + H2O → NH3 + Acetate in the cytosol. Acetamide amidohydrolase (EC 3.5.1.4), encoded by MBB6478125.1.
- Myristoyllipoteichoic acid (n=24), linked, unsubstituted + 24 UDP-N-acetylglucosamine ⇌ Myristoyllipoteichoic acid (n=24), linked, N-acetyl-D-glucosamine + 24 UDP in the cytosol. myristoyl-lipoteichoic acid synthesis (n=24), linked, N-acetylglucosamine substituted (EC 2.7.8.-), encoded by MBB6477670.1.
- S-Adenosyl-L-methionine + 2 H+ + Cobalt-precorrin 2 ⇌ S-Adenosyl-homocysteine + Cobalt-precorrin 3 in the cytosol. Cobalt-precorrin-2 C(20)-methyltransferase (EC 2.1.1.151), encoded by MBB6477256.1.
- 1,2-diisoheptadecanoyl-sn-glycerol 3-phosphate + CTP → PPi + H+ + CDP-1,2-diisoheptadecanoylglycerol in the cytosol. isoheptadecanoyl-phosphatidate cytidylyltransferase (EC 2.7.7.41), encoded by MBB6477101.1.
- CDP-1,2-diisoheptadecanoylglycerol + L-Serine → Diisoheptadecanoylphosphatidylserine + CMP + 2 H+ in the cytosol. isoheptadecanoyl-CDPdiacylglycerol-serine O-phosphatidyltransferase (EC 2.7.8.8), encoded by MBB6477577.1.
- 2 H+ + Diisoheptadecanoylphosphatidylserine → Diisoheptadecanoylphosphatidylethanolamine + CO2 in the cytosol. isoheptadecanoyl-phosphatidylserine decarboxylase (EC 4.1.1.65), encoded by MBB6477576.1.
- Isotetradecanoyllipoteichoic acid (n=24), linked, unsubstituted + 24 UDP-N-acetylglucosamine ⇌ Isotetradecanoyllipoteichoic acid (n=24), linked, N-acetyl-D-glucosamine + 24 UDP in the cytosol. isotetradecanoyl-lipoteichoic acid synthesis (n=24), linked, N-acetylglucosamine substituted (EC 2.7.8.-), encoded by MBB6477670.1.
- ATP + PPi + H+ ⇌ ADP + Triphosphate in the cytosol. polyphosphate kinase (EC 2.7.4.1), encoded by MBB6477448.1.
- AMP + Triphosphate ⇌ ADP + PPi in the cytosol. adenylate kinase (Inorganic triphosphate), encoded by MBB6477918.1.
- Reduced-Flavoproteins + 2 Cbi(II) + 2 ATP ⇌ Oxidized-Flavoproteins + 3 H+ + 2 Triphosphate + 2 Adenosyl cobinamide in the cytosol. rxn42230_c0 (EC 2.5.1.17), encoded by MBB6477840.1 or MBB6477254.1 or MBB6477204.1.
- octadecenoate + ATP + CoA → Octadecenoyl-CoA + PPi + AMP in the cytosol. fatty-acid--CoA ligase (octadecenoate), encoded by MBB6477785.1.
- H2O + TTP → PPi + 2 H+ + dTMP in the cytosol. Nucleoside triphosphate pyrophosphorylase (dttp) (EC 3.6.1.-), encoded by MBB6478002.1.
- 5-Hydroxyisourate + H2O → CO2 + H+ + (R)-Allantoin in the cytosol. rxn04132, no gene assigned.
- H2O + 5-Hydroxyisourate → Allantoin + CO2 + H+ in the cytosol. rxn04133, no gene assigned.
- NH3 + Glyoxalate → Iminoglycine + H2O in the cytosol. RXN-13329, no gene assigned.
- all-trans-Heptaprenyl diphosphate + Isopentenyldiphosphate → Farnesylfarnesylgeraniol + PPi + H+ in the cytosol. rxn12008 (EC 2.5.1.-), no gene assigned.
- Succinylbenzoyl-CoA → CoA + 1-4-Dihydroxy-2-naphthoate in the cytosol. O-Succinylbenzoyl-CoA 1,4-dihydroxy-2-naphthoate-lyase (EC 4.1.3.36), no gene assigned.
- 30 UDP-N-acetyl-D-galactosamine + H2O + 30 UDP-glucose → 30 UDP + 30 H+ + 30 UMP + tcam in the cytosol. TECA4S, no gene assigned.
- 1,2-Diacyl-sn-glycerol dioctadecanoyl + UDP-glucose → Monoglucosyl-1,2 distearoylglycerol + UDP in the cytosol. stearoyl-UDP-glucosyltransferase (monoglucosyl), no gene assigned.
- UDP-glucose + Monoglucosyl-1,2 distearoylglycerol → UDP + Diglucosyl-1,2 distearoylglycerol in the cytosol. stearoyl-UDP-glucosyltransferase (diglucosyl), no gene assigned.
- 24 CDPglycerol + Diglucosyl-1,2 distearoylglycerol → 24 CMP + 24 H+ + Stearoyllipoteichoic acid (n=24), linked, unsubstituted in the cytosol. stearoyl-lipoteichoic acid synthesis (n=24), linked, unsubstituted (EC 2.7.8.12), no gene assigned.
- Stearoyllipoteichoic acid (n=24), linked, unsubstituted + 24 UDP-N-acetylglucosamine ⇌ Stearoyllipoteichoic acid (n=24), linked, N-acetyl-D-glucosamine + 24 UDP in the cytosol. stearoyl-lipoteichoic acid synthesis (n=24), linked, N-acetylglucosamine substituted (EC 2.7.8.-), encoded by MBB6477670.1.
- 24 UDP-glucose + Stearoyllipoteichoic acid (n=24), linked, unsubstituted → 24 UDP + Stearoyllipoteichoic acid (n=24), linked, glucose substituted in the cytosol. stearoyl-lipoteichoic acid synthesis (n=24), linked, glucose substituted (EC 2.4.1.52), no gene assigned.
- 24 ATP + 24 D-Alanine + Stearoyllipoteichoic acid (n=24), linked, unsubstituted → 24 PPi + 24 AMP + 48 H+ + Stearoyllipoteichoic acid (n=24), linked, D-alanine substituted in the cytosol. stearoyl-lipoteichoic acid synthesis (n=24), unlinked, D-alanine substituted, no gene assigned.
- ATP + 1,2-Diacyl-sn-glycerol dioctadecanoyl → ADP + 1,2-dioctadecanoyl-sn-glycerol 3-phosphate in the cytosol. diacylglycerol kinase (n-C18:0) (EC 2.7.1.107), no gene assigned.
- 1,2-dioctadecanoyl-sn-glycerol 3-phosphate + CTP → CDP-1,2-dioctadecanoylglycerol + PPi + H+ in the cytosol. CDP-diacylglycerol synthetase (n-C18:0) (EC 2.7.7.41), encoded by MBB6477101.1.
- L-Serine + CDP-1,2-dioctadecanoylglycerol → CMP + 2 H+ + phosphatidylserine dioctadecanoyl in the cytosol. Phosphatidylserine syntase (n-C18:0) (EC 2.7.8.8), encoded by MBB6477577.1.
- phosphatidylserine dioctadecanoyl + 2 H+ → phosphatidylethanolamine dioctadecanoyl + CO2 in the cytosol. Phosphatidylserine decarboxylase (n-C18:0) (EC 4.1.1.65), encoded by MBB6477576.1.
- Glycerol-3-phosphate + CDP-1,2-dioctadecanoylglycerol → CMP + Phosphatidylglycerophosphate dioctadecanoyl in the cytosol. Phosphatidylglycerol synthase (n-C18:0) (EC 2.7.8.5), no gene assigned.
- Phosphatidylglycerophosphate dioctadecanoyl + H2O → Phosphate + H+ + Phosphatidylglycerol dioctadecanoyl in the cytosol. phosphatidylglycerol phosphate phosphatase (n-C18:0) (EC 3.1.3.27), no gene assigned.
- 2 Phosphatidylglycerol dioctadecanoyl → Glycerol + Stearoylcardiolipin (B. subtilis) in the cytosol. stearoyl-cardiolipin synthase, no gene assigned.
- H2O + Adenosine 3-5-bisphosphate → Phosphate + AMP in the cytosol. Adenosine 3',5'-bisphosphate 3'-phosphohydrolase (EC 3.1.3.7), no gene assigned.
- D-glucose-6-phosphate → D-fructose-6-phosphate in the cytosol. D-glucose-6-phosphate aldose-ketose-isomerase (EC 5.3.1.9), no gene assigned.
- Phosphate + Glycogen → Glucose-1-phosphate + glycogen(n-1) in the cytosol. 1,4-alpha-glucan-branching enzyme, no gene assigned.
- 45 CDPglycerol + N-Acetyl-beta-D-mannosaminyl-1,4-N-acetyl-D- glucosaminyldiphosphoundecaprenol → 45 CMP + 45 H+ + Prenol-45n teichoic acid in the cytosol. CDP-glycerol:poly(glycerophosphate) glycerophosphotransferase (EC 2.7.8.12), no gene assigned.
- Prenol-45n teichoic acid + 45 UDP-glucose → 45 UDP + Prenol-45n teichoic acid-glucose substituted in the cytosol. Poly(glycerol-phosphate) alpha-glucosyltransferase (EC 2.4.1.52), no gene assigned.
- 45 ATP + 45 D-Alanine + Prenol-45n teichoic acid → Prenol-45n teichoic acid-alanine substituted + 45 PPi + 45 AMP + 90 H+ in the cytosol. D-alanine-poly(phosphoribitol) ligase (EC 6.1.1.13), no gene assigned.
- 5-Amino-6--5-phosphoribitylaminouracil + 4--1-D-Ribitylamino-5-aminouracil → Phosphate + 2 6-7-Dimethyl-8--1-D-ribityllumazine in the cytosol. riboflavin synthase alpha chain, no gene assigned.
- H2S2O3 + O-Acetyl-L-serine + trdrd → Acetate + Sulfite + H+ + L-Cysteine + trdox in the cytosol. O3-acetyl-L-serine:thiosulfate 2-amino-2-carboxyethyltransferase (reducing, L-cysteine-forming) (EC 2.5.1.47, 2.5.1.49), encoded by MBB6478053.1.
- Peptide-L-methionine + H2O + trdox ⇌ Peptide-L-methionine (R)-S-oxide + trdrd in the cytosol. peptide-methionine:thioredoxin-disulfide S-oxidoreductase (EC 1.8.4.12), encoded by MBB6478049.1.
- H2O2 + trdrd → 2 H2O + trdox in the cytosol. hydrogen peroxide reductase (thioredoxin) (EC 1.11.1.-), encoded by MBB6478345.1.